Pathway: Lysine degradation - Staphylococcus aureus subsp. aureus M013 (CA-MRSA)
KEGG pathway suu00310
Organism: Staphylococcus aureus subsp. aureus M013 (CA-MRSA) (Prokaryotes > Bacteria > Bacilli > Staphylococcus)
The steps and any description are KEGG's general ones. This genome's genes are matched to them by orthology.
Only part of this genome's gene assignments is listed here.
Class: Metabolism > Amino acid metabolism

## Reactions
  Acetoacetyl-CoA => Acetyl-CoA. 2 Acetyl-CoA <=> CoA + Acetoacetyl-CoA (R00238, EC 2.3.1.9). Catalysed by acetyl-CoA C-acetyltransferase: M013TW_0333, M013TW_0563.
  [Dihydrolipoyllysine-residue succinyltransferase] S-glutaryldihydrolipoyllysine => Glutaryl-CoA. Glutaryl-CoA + Enzyme N6-(dihydrolipoyl)lysine <=> CoA + [Dihydrolipoyllysine-residue succinyltransferase] S-glutaryldihydrolipoyllysine (R02571, EC 2.3.1.61). Catalysed by 2-oxoglutarate dehydrogenase E2 component (dihydrolipoamide succinyltransferase): sucB (M013TW_1357).
  Enzyme N6-(dihydrolipoyl)lysine => Enzyme N6-(lipoyl)lysine. Enzyme N6-(dihydrolipoyl)lysine + NAD+ <=> Enzyme N6-(lipoyl)lysine + NADH + H+ (R07618, EC 1.8.1.4). Catalysed by dihydrolipoyl dehydrogenase: lpdA (M013TW_1028), lpdA (M013TW_1534).
